One subsystem of AGORA2 Staphylococcus epidermidis NIH05005, a genome-scale metabolic model of Staphylococcus epidermidis NIH05005, version 2.01: 3 reactions and 7 genes.

- 2 H+ + 2 superoxide => Hydrogen peroxide + O2 in the cytosol. Superoxide Dismutase (EC 1.15.1.1), encoded by HMPREF9974_RS08765 or HMPREF9974_RS08765.
- Hydrogen peroxide + Reduced thioredoxin => 2 H2O + Oxidized thioredoxin in the cytosol. hydrogen peroxide reductase (thioredoxin) (EC 1.11.1.7), encoded by HMPREF9974_RS07080 or HMPREF9974_RS01885 or HMPREF9974_RS06860 or HMPREF9974_RS01865.
- 2 Hydrogen peroxide => 2 H2O + O2 in the cytosol. Hydrogen-Peroxide:Hydrogen-Peroxide Oxidoreductase Ec:1.11.1.6, encoded by (WP_002503995.1 or HMPREF9974_RS07920) or (WP_002503995.1 or HMPREF9974_RS07920).

Subsystem: ROS detoxification